A KEGG organism pathway
Organism: Blattabacterium sp. (Blattella germanica) Bge (Prokaryotes > Bacteria > Bacteroidota > Blattabacterium)
The steps and any description are KEGG's general ones. This genome's genes are matched to them by orthology.

Reaction sequence 1
(1) Pyruvate + Thiamin diphosphate => 2-(alpha-Hydroxyethyl)thiamine diphosphate. Pyruvate + Thiamin diphosphate <=> 2-(alpha-Hydroxyethyl)thiamine diphosphate + CO2 (R00014, EC 1.2.4.1). Catalysed by pyruvate dehydrogenase E1 component subunit alpha: pdhA (BLBBGE_099); pyruvate dehydrogenase E1 component subunit beta: pdhB (BLBBGE_446).
(2) 2-(alpha-Hydroxyethyl)thiamine diphosphate + Enzyme N6-(lipoyl)lysine <=> [Dihydrolipoyllysine-residue acetyltransferase] S-acetyldihydrolipoyllysine + Thiamin diphosphate (R03270, EC 1.2.4.1). Catalysed by pyruvate dehydrogenase E1 component subunit alpha: pdhA; pyruvate dehydrogenase E1 component subunit beta: pdhB.
(3) [Dihydrolipoyllysine-residue acetyltransferase] S-acetyldihydrolipoyllysine => Acetyl-CoA + Enzyme N6-(dihydrolipoyl)lysine. Acetyl-CoA + Enzyme N6-(dihydrolipoyl)lysine <=> CoA + [Dihydrolipoyllysine-residue acetyltransferase] S-acetyldihydrolipoyllysine (R02569, EC 2.3.1.12). Catalysed by pyruvate dehydrogenase E2 component (dihydrolipoyllysine-residue acetyltransferase): aceF (BLBBGE_098).
  Alternative to steps 1-3: Pyruvate => Acetyl-CoA. Pyruvate + CoA + NAD+ <=> Acetyl-CoA + CO2 + NADH + H+ (R00209, EC 1.2.1.104). Catalysed by pyruvate dehydrogenase E1 component subunit alpha: pdhA; pyruvate dehydrogenase E1 component subunit beta: pdhB; dihydrolipoyl dehydrogenase: lpdA (BLBBGE_147), lpdA (BLBBGE_214); pyruvate dehydrogenase E2 component (dihydrolipoyllysine-residue acetyltransferase): aceF.
(4) Enzyme N6-(dihydrolipoyl)lysine <=> Enzyme N6-(lipoyl)lysine. Enzyme N6-(dihydrolipoyl)lysine + NAD+ <=> Enzyme N6-(lipoyl)lysine + NADH + H+ (R07618, EC 1.8.1.4). Catalysed by dihydrolipoyl dehydrogenase: lpdA.

Reaction sequence 2
(1) Octanoyl-[acp] => [Lipoyl-carrier protein E2]-N6-octanoyl-L-lysine. Octanoyl-[acp] + Lipoyl-carrier protein E2 <=> [Lipoyl-carrier protein E2]-N6-octanoyl-L-lysine + Acyl-carrier protein (R12427, EC 2.3.1.181). Catalysed by lipoyl(octanoyl) transferase: lipB (BLBBGE_351).
(2) [Lipoyl-carrier protein E2]-N6-octanoyl-L-lysine => Enzyme N6-(dihydrolipoyl)lysine. [Lipoyl-carrier protein E2]-N6-octanoyl-L-lysine + [Fe-S] cluster scaffold protein carrying a [4Fe-4S]2+ cluster + 2 S-Adenosyl-L-methionine + 2 Reduced [2Fe-2S] ferredoxin + 8 H+ <=> Enzyme N6-(dihydrolipoyl)lysine + [Fe-S] cluster scaffold protein + 2 Hydrogen sulfide + 4 Fe2+ + 2 L-Methionine + 2 5'-Deoxyadenosine + 2 Oxidized [2Fe-2S] ferredoxin (R12423, EC 2.8.1.8). Catalysed by lipoyl synthase: lipA (BLBBGE_474).
(3) From the substrate of step 1: Octanoyl-[acp] => [Glycine cleavage system H]-N6-octanoyl-L-lysine. Octanoyl-[acp] + Glycine cleavage system H <=> [Glycine cleavage system H]-N6-octanoyl-L-lysine + Acyl-carrier protein (R12428, EC 2.3.1.181). Catalysed by lipoyl(octanoyl) transferase: lipB.
(4) [Glycine cleavage system H]-N6-octanoyl-L-lysine => Dihydrolipoylprotein. [Glycine cleavage system H]-N6-octanoyl-L-lysine + [Fe-S] cluster scaffold protein carrying a [4Fe-4S]2+ cluster + 2 S-Adenosyl-L-methionine + 2 Reduced [2Fe-2S] ferredoxin + 8 H+ <=> Dihydrolipoylprotein + [Fe-S] cluster scaffold protein + 2 Hydrogen sulfide + 4 Fe2+ + 2 L-Methionine + 2 5'-Deoxyadenosine + 2 Oxidized [2Fe-2S] ferredoxin (R12424, EC 2.8.1.8). Catalysed by lipoyl synthase: lipA.

Reaction sequence 3
(1) Glycine + Lipoylprotein <=> [Protein]-S8-aminomethyldihydrolipoyllysine + CO2 (R03425, EC 1.4.4.2). Catalysed by glycine cleavage system P protein (glycine dehydrogenase): gcvP (BLBBGE_616).
(2) [Protein]-S8-aminomethyldihydrolipoyllysine + Tetrahydrofolate <=> Dihydrolipoylprotein + 5,10-Methylenetetrahydrofolate + Ammonia (R04125, EC 2.1.2.10). Catalysed by glycine cleavage system T protein (aminomethyltransferase): gcvT (BLBBGE_188).
(3) Dihydrolipoylprotein <=> Lipoylprotein. Dihydrolipoylprotein + NAD+ <=> Lipoylprotein + NADH + H+ (R03815, EC 1.8.1.4). Catalysed by dihydrolipoyl dehydrogenase: lpdA.
(4) From the substrate of step 2: Glycine + Tetrahydrofolate => Ammonia + 5,10-Methylenetetrahydrofolate. Glycine + Tetrahydrofolate + NAD+ <=> 5,10-Methylenetetrahydrofolate + Ammonia + CO2 + NADH + H+ (R01221, EC 1.4.1.27). Catalysed by glycine cleavage system P protein (glycine dehydrogenase): gcvP; dihydrolipoyl dehydrogenase: lpdA; glycine cleavage system T protein (aminomethyltransferase): gcvT; glycine cleavage system H protein: gcvH (BLBBGE_418).

Further reactions
  2-Oxoglutarate + Thiamin diphosphate => 3-Carboxy-1-hydroxypropyl-ThPP. 2-Oxoglutarate + Thiamin diphosphate <=> 3-Carboxy-1-hydroxypropyl-ThPP + CO2 (R00621, EC 1.2.4.2). Catalysed by 2-oxoglutarate dehydrogenase E1 component: sucA (BLBBGE_597).
  3-Carboxy-1-hydroxypropyl-ThPP + Enzyme N6-(lipoyl)lysine <=> [Dihydrolipoyllysine-residue succinyltransferase] S-succinyldihydrolipoyllysine + Thiamin diphosphate (R03316, EC 1.2.4.2). Catalysed by 2-oxoglutarate dehydrogenase E1 component: sucA.
  [Dihydrolipoyllysine-residue succinyltransferase] S-glutaryldihydrolipoyllysine => Enzyme N6-(dihydrolipoyl)lysine + Glutaryl-CoA. Glutaryl-CoA + Enzyme N6-(dihydrolipoyl)lysine <=> CoA + [Dihydrolipoyllysine-residue succinyltransferase] S-glutaryldihydrolipoyllysine (R02571, EC 2.3.1.61). Catalysed by 2-oxoglutarate dehydrogenase E2 component (dihydrolipoamide succinyltransferase): sucB (BLBBGE_596), BLBBGE_009.
  [Dihydrolipoyllysine-residue succinyltransferase] S-succinyldihydrolipoyllysine => Succinyl-CoA + Enzyme N6-(dihydrolipoyl)lysine. Succinyl-CoA + Enzyme N6-(dihydrolipoyl)lysine <=> CoA + [Dihydrolipoyllysine-residue succinyltransferase] S-succinyldihydrolipoyllysine (R02570, EC 2.3.1.61). Catalysed by 2-oxoglutarate dehydrogenase E2 component (dihydrolipoamide succinyltransferase): sucB, BLBBGE_009.

The pathway described above: Lipoic acid metabolism - Blattabacterium sp. (Blattella germanica) Bge
KEGG pathway bbl00785
Class: Metabolism > Metabolism of cofactors and vitamins

Modules complete in this genome
  Glycine cleavage system (M00621)
  Pyruvate oxidation, pyruvate => acetyl-CoA (M00307)
  Lipoic acid biosynthesis, plants and bacteria, octanoyl-ACP => dihydrolipoyl-E2/H (M00881)
